One subsystem of Escherichia_coli_K12_SEED_model (yw595/SEED), a genome-scale metabolic model of Escherichia coli K-12: 5 reactions and 8 genes.

1. Sedoheptulose-7-phosphate:D-glyceraldehyde-3-phosphate, EC 2.2.1.1
   Glyceraldehyde3-phosphate + Sedoheptulose7-phosphate <-> ribose-5-phosphate + D-Xylulose5-phosphate  (cytosol)
   Genes: (peg.2433) or (peg.2886)

2. D-Fructose 6-phosphate:D-glyceraldehyde-3-phosphate glycolaldehyde, EC 2.2.1.1
   D-fructose-6-phosphate + Glyceraldehyde3-phosphate <-> D-Xylulose5-phosphate + D-Erythrose4-phosphate  (cytosol)
   Genes: (peg.2433) or (peg.2886)

3. D-Ribulose-5-phosphate 3-epimerase, EC 5.1.3.1
   D-Ribulose5-phosphate <-> D-Xylulose5-phosphate  (cytosol)
   Genes: peg.3321

4. Sedoheptulose-7-phosphate:D-glyceraldehyde-3-phosphate, EC 2.2.1.2
   Glyceraldehyde3-phosphate + Sedoheptulose7-phosphate <-> D-fructose-6-phosphate + D-Erythrose4-phosphate  (cytosol)
   Genes: (peg.2432) or (peg.3865) or (peg.8) or (peg.811)

5. beta-D-Glucose-6-phosphate:NADP+ 1-oxoreductase, EC 1.1.1.49
   NADP + beta-D-Glucose 6-phosphate <-> NADPH + H+ + 6-phospho-D-glucono-1-5-lactone  (cytosol)
   Genes: peg.1836

Genes: peg.2433, peg.2886, peg.2432, peg.3865, peg.8, peg.811, peg.3321, peg.1836

Subsystem: Pentose phosphate pathway